A KEGG organism pathway
Organism: Streptomyces sp. Go-475 (Prokaryotes > Bacteria > Actinomycetota > Streptomyces)
The steps and any description are KEGG's general ones. This genome's genes are matched to them by orthology.
Only part of this genome's gene assignments is listed here.

## Reactions
3-Oxo-OPC8-CoA => OPC6-CoA. OPC6-CoA + Acetyl-CoA <=> CoA + 3-Oxo-OPC8-CoA (R07891, EC 2.3.1.16). Catalysed by acetyl-CoA acyltransferase: fadA1 (C1703_05165), fadA2 (C1703_09370), fadA3 (C1703_11065), paaJ1 (C1703_30325).
3-Oxo-OPC6-CoA => OPC4-CoA. OPC4-CoA + Acetyl-CoA <=> CoA + 3-Oxo-OPC6-CoA (R07895, EC 2.3.1.16). Catalysed by acetyl-CoA acyltransferase: fadA1, fadA2, fadA3, paaJ1.
3-Oxo-OPC4-CoA => (+)-7-Isojasmonic acid CoA. (+)-7-Isojasmonic acid CoA + Acetyl-CoA <=> CoA + 3-Oxo-OPC4-CoA (R07899, EC 2.3.1.16). Catalysed by acetyl-CoA acyltransferase: fadA1, fadA2, fadA3, paaJ1.

Name of this pathway: alpha-Linolenic acid metabolism - Streptomyces sp. Go-475
KEGG pathway stpg00592
Class: Metabolism > Lipid metabolism
